Folate Biosynthesis in Rubrobacter xylanophilus DSM 9941
Subsystem of Rubrobacter xylanophilus DSM 9941 SEED model (ModelSEED/ProjectNotebooks), a genome-scale metabolic model of Rubrobacter xylanophilus DSM 9941. It holds 11 reactions and 14 genes.

1. chorismate:L-glutamine aminotransferase, EC 2.6.1.85
   L-Glutamine + Chorismate <=> L-Glutamate + ADC  (cytosol)
   Genes: peg.1849 or peg.689

2. Tetrahydrofolate:L-glutamate gamma-ligase (ADP-forming), EC 6.3.2.17
   ATP + L-Glutamate + Tetrahydrofolate => ADP + Phosphate + H+ + THF-L-glutamate  (cytosol)
   Genes: peg.1410

3. 7,8-dihydropteroate:L-glutamate ligase (ADP-forming), EC 6.3.2.12
   ATP + L-Glutamate + Dihydropteroate => ADP + Phosphate + H+ + Dihydrofolate  (cytosol)
   Genes: peg.1410

4. 4-amino-4-deoxychorismate pyruvate-lyase, EC 4.1.3.38
   ADC => Pyruvate + H+ + ABEE  (cytosol)
   Genes: peg.688

5. 2-Amino-4-hydroxy-6-hydroxymethyl-7,8-dihydropteridine:4-, EC 2.5.1.15
   ABEE + 6-hydroxymethyl dihydropterin <=> H2O + Dihydropteroate  (cytosol)
   Genes: peg.1933

6. 2-Amino-4-hydroxy-6-hydroxymethyl-7,8-dihydropteridine-, EC 2.5.1.15
   ABEE + 2-Amino-4-hydroxy-6-hydroxymethyl-7-8-dihydropteridinediphosphate => PPi + Dihydropteroate  (cytosol)
   Genes: peg.1933

7. 5,10-Methylenetetrahydrofolate:glycine hydroxymethyltransferase, EC 2.1.2.1
   H2O + Glycine + 5-10-Methylenetetrahydrofolate <=> L-Serine + Tetrahydrofolate  (cytosol)
   Genes: peg.1506 or peg.433

8. Formate:tetrahydrofolate ligase (ADP-forming), EC 3.5.4.9
   ATP + Formate + Tetrahydrofolate <=> ADP + Phosphate + 10-Formyltetrahydrofolate  (cytosol)
   Genes: peg.1435 or peg.2195 or peg.694

9. 5,10-Methenyltetrahydrofolate 5-hydrolase(decyclizing), EC 3.5.4.9
   H2O + 5-10-Methenyltetrahydrofolate <=> H+ + 10-Formyltetrahydrofolate  (cytosol)
   Genes: (peg.1434 and peg.1435) or (peg.2194 and peg.2195) or peg.694 or peg.753

10. 5,10-methylenetetrahydrofolate:NADP+ oxidoreductase, EC 1.5.1.5
   NADP + 5-10-Methylenetetrahydrofolate <=> NADPH + 5-10-Methenyltetrahydrofolate  (cytosol)
   Genes: peg.1434 or peg.2194 or peg.753

11. ATP:2-amino-4-hydroxy-6-hydroxymethyl-7,8-dihydropteridine, EC 2.7.6.3
   ATP + 6-hydroxymethyl dihydropterin <=> AMP + 2-Amino-4-hydroxy-6-hydroxymethyl-7-8-dihydropteridinediphosphate  (cytosol)
   Genes: peg.1932